PWY-8017-2 in Phenylobacterium zucineum
Subsystem of Phenylobacterium-zucineum (paromita98/RECONSTRUCTION-OF-GENOME-SCALE-METABOLIC-MODEL), a genome-scale metabolic model of Phenylobacterium zucineum. It holds 18 reactions and 8 genes.

1. L-Tryptophan:2-oxoglutarate aminotransferase, EC 2.6.1.1, 2.6.1.57, 2.6.1.27
   2-Oxoglutarate + L-Tryptophan <=> L-Glutamate + Indolepyruvate  (cytosol)
   Genes: NC_011144_1_2597668_2598834
   KEGG R00684; MetaNetX MNXR104947

2. 5-Hydroxy-L-tryptophan:2-oxoglutarate aminotransferase, EC 2.6.1.1, 2.6.1.57, 2.6.1.27
   2-Oxoglutarate + 5-Hydroxy-L-tryptophan <=> L-Glutamate + 5-Hydroxyindolepyruvate  (cytosol)
   Genes: NC_011144_1_2597668_2598834
   MetaNetX MNXR107675

3. Indolelactate:NAD+ oxidoreductase, EC 1.1.1.110, 1.1.1.222
   NAD + Indolelactate <=> H+ + NADH + Indolepyruvate  (cytosol)
   KEGG R01971; MetaNetX MNXR107253

4. Phenyllactate:NAD+ oxidoreductase, EC 1.1.1.110, 1.1.1.222
   NAD + PLCT <=> H+ + NADH + Phenylpyruvate  (cytosol)
   MetaNetX MNXR106955

5. Phenyllactate:NADP+ oxidoreductase, EC 1.1.1.110, 1.1.1.222
   NADP + PLCT <=> H+ + NADPH + Phenylpyruvate  (cytosol)
   MetaNetX MNXR106956

6. 4-hydroxyphenyllactate:NAD+ oxidoreductase, EC 1.1.1.110, 1.1.1.222
   NAD + HPL <=> H+ + NADH + p-hydroxyphenylpyruvate  (cytosol)
   KEGG R03336; MetaNetX MNXR94842

7. (R)-3-(4-hydroxyphenyl)lactate:NAD+ 2-oxidoreductase, EC 1.1.1.110, 1.1.1.222
   NAD + (R)-3-(4-Hydroxyphenyl)lactate <=> H+ + NADH + p-hydroxyphenylpyruvate  (cytosol)
   KEGG R03337; MetaNetX MNXR108103

8. 4-Hydroxyphenyllactate:NADP+ oxidoreductase, EC 1.1.1.110, 1.1.1.222
   NADP + HPL <=> H+ + NADPH + p-hydroxyphenylpyruvate  (cytosol)
   KEGG R03338; MetaNetX MNXR108104

9. (R)-3-(4-hydroxyphenyl)lactate:NADP+ 2-oxidoreductase, EC 1.1.1.110, 1.1.1.222
   NADP + (R)-3-(4-Hydroxyphenyl)lactate <=> H+ + NADPH + p-hydroxyphenylpyruvate  (cytosol)
   KEGG R03339; MetaNetX MNXR108105

10. (E)-cinnamoyl-CoA:(R)-phenyllactate CoA-transferase, EC 2.8.3.17
   H+ + PLCT + Cinnamoyl-CoA => (E)-Cinnamate + (R)-Phenyllactyl-CoA  (cytosol)
   KEGG R07796; MetaNetX MNXR111381

11. 3-(aryl)acrylate reductase, EC 1.3.8.15
   (E)-Cinnamate + ETF-Reduced => H+ + ETF-Oxidized + Phenylpropanoate  (cytosol)
   Genes: NC_011144_1_1461261_1462418 or NC_011144_1_1885801_1884668 or NC_011144_1_2678655_2677492 or NC_011144_1_2740088_2738955 or NC_011144_1_2898429_2897341 or NC_011144_1_392344_391223 or NC_011144_1_984617_985741

12. (R)-3-(aryl)lactoyl-CoA dehydratase, EC 4.2.1.175
   (R)-Phenyllactyl-CoA => H+ + H2O + Cinnamoyl-CoA  (cytosol)

13. (R)-3-(aryl)lactoyl-CoA dehydratase, EC 4.2.1.175
   (R)-3-(indol-3-yl)lactoyl-CoA => H2O + (E)-3-(indol-3-yl)acryloyl-CoA  (cytosol)

14. 3-(aryl)acryloyl-CoA:(R)-3-(aryl)lactate CoA-transferase, EC 2.8.3.17
   Indolelactate + (E)-3-(indol-3-yl)acryloyl-CoA <=> (R)-3-(indol-3-yl)lactoyl-CoA + (2E)-3-(1H-indol-3-yl)prop-2-enoate  (cytosol)

15. 3-(aryl)acrylate reductase, EC 1.3.8.15
   ETF-Reduced + (2E)-3-(1H-indol-3-yl)prop-2-enoate => H+ + ETF-Oxidized + 3-(1H-indol-3-yl)propanoate  (cytosol)
   Genes: NC_011144_1_1461261_1462418 or NC_011144_1_1885801_1884668 or NC_011144_1_2678655_2677492 or NC_011144_1_2740088_2738955 or NC_011144_1_2898429_2897341 or NC_011144_1_392344_391223 or NC_011144_1_984617_985741

16. (R)-3-(aryl)lactoyl-CoA dehydratase, EC 4.2.1.175
   (2R)-2-hydroxy-3-(4-hydroxyphenyl)propanoyl-CoA => H2O + 4-Coumaroyl-CoA  (cytosol)

17. 3-(aryl)acryloyl-CoA:(R)-3-(aryl)lactate CoA-transferase, EC 2.8.3.17
   4-Coumaroyl-CoA + (R)-3-(4-Hydroxyphenyl)lactate <=> 4-Coumarate + (2R)-2-hydroxy-3-(4-hydroxyphenyl)propanoyl-CoA  (cytosol)

18. 3-(aryl)acrylate reductase, EC 1.3.8.15
   4-Coumarate + ETF-Reduced => H+ + ETF-Oxidized + Phloretate  (cytosol)
   Genes: NC_011144_1_1461261_1462418 or NC_011144_1_1885801_1884668 or NC_011144_1_2678655_2677492 or NC_011144_1_2740088_2738955 or NC_011144_1_2898429_2897341 or NC_011144_1_392344_391223 or NC_011144_1_984617_985741